One subsystem of iNdis (maureencarey/paradigm), a genome-scale metabolic model of an organism or community that the file does not name: 4 reactions.
The model file names no subsystems; reactions are grouped by the subsystem or pathway that their identifiers have in BiGG, VMH, KEGG or MetaCyc, so a group may be only a fragment of its pathway.

1. C 22 sterol desaturase  NAD
   Ergosta 5 7 24 28 trienol + H+ + NADH + O2 → Ergosta 5 7 22 24 28 tetraen 3beta ol + 2 H2O + NAD+  (cytoplasm)
   MetaNetX MNXR96406

2. Cytochrome P450 lanosterol 14 alpha demethylase  NAD
   2 H+ + Lanosterol + 3 NADH + 3 O2 → 4 4 dimethylcholesta 8 14 24 trienol + Formate + 4 H2O + 3 NAD+  (cytoplasm)
   MetaNetX MNXR101116

3. Acyl CoAergosterol acyltransferase  yeast specific
   0.01 Ergosterol + 0.655 Hexadecenoyl-CoA (n-C16:1CoA) + 0.01 Hexacosanoyl CoA n C260CoA + 0.27 Octadecenoyl-CoA (n-C18:1CoA) + 0.02 Palmitoyl-CoA (n-C16:0CoA) + 0.03 Stearoyl-CoA (n-C18:0CoA) + 0.015 Tetradecanoyl-CoA (n-C14:0CoA) → CoA + 0.01 Ergosterol ester yeast specific  (cytoplasm)
   MetaNetX MNXR142833

4. Squalene epoxidase  endoplasmic reticular  NAD
   H+ + NADH + O2 + Squalene → S Squalene 2 3 epoxide + H2O + NAD+  (cytoplasm)
   MetaNetX MNXR104528

Subsystem: Sterol Metabolism